One subsystem of Pseudomonas putida KT2440 merged with RP_model_1_4 (brsynth/rptools), a genome-scale metabolic model of Pseudomonas putida KT2440: 3 reactions and 2 genes.

reaction | equation | compartment | EC | gene rule | PMID
R16FBD0E6 | L-valine + 2-oxoglutarate ⇌ 3-methyl-2-oxobutanoate + L-glutamate | cytoplasm | 2.6.1.42, 2.6.1.6 | Q88H54_PSEPK | -
R98D4EF19 | 2-oxoglutarate + L-alanine ⇌ pyruvate + L-glutamate | cytoplasm | 2.6.1.2 | - | -
R20F27F8B | D-alanine ⇌ L-alanine | cytoplasm | 5.1.1.1 | Q88CB2_PSEPK | -

Genes: Q88H54_PSEPK, Q88CB2_PSEPK

Subsystem: seed:Alanine biosynthesis/Cysteine to L Alanine